One subsystem of agita_genomic (mishakula-group/Dechloromonas_agitata_GSM), a genome-scale metabolic model of an organism or community that the file does not name: 9 reactions and 1 gene.

1. Phosphatidylcholine 2-acylhydrolase, EC 3.1.1.4
   H2O-c0 + Lecithin-c0 ⇌ H+-c0 + Carboxylic acid-c0 + 2-Lysolecithin  (cytosol)
   Genes: NZ_KI912532_1_2505450_2504419
   KEGG R01313, R01315; MetaNetX MNXR106918

2. Plasmenylethanolamine 2-acylhydrolase, EC 3.1.1.4
   H2O-c0 + Plasmenylethanolamine ⇌ H+-c0 + Carboxylic acid-c0 + 1-Alkenylglycerophosphoethanolamine  (cytosol)
   Genes: NZ_KI912532_1_2505450_2504419
   KEGG R07379; MetaNetX MNXR111036

3. Plasmanylcholine 2-acylhydrolase, EC 3.1.1.4
   H2O-c0 + 1-Radyl-2-acyl-sn-glycero-3-phosphocholine ⇌ H+-c0 + Carboxylic acid-c0 + 1-Alkyl-sn-glycero-3-phosphocholine-c0  (cytosol)
   Genes: NZ_KI912532_1_2505450_2504419
   MetaNetX MNXR111044

4. Plasmenylcholine 2-acylhydrolase, EC 3.1.1.4
   H2O-c0 + Plasmenylcholine ⇌ H+-c0 + Carboxylic acid-c0 + 1-Alkenylglycerophosphocholine  (cytosol)
   Genes: NZ_KI912532_1_2505450_2504419
   KEGG R03107; MetaNetX MNXR107951

5. Plasmenylcholine 2-acylhydrolase, EC 3.1.1.4
   H2O-c0 + Plasmenylcholine ⇌ H+-c0 + Alkanate + 1-Alkenylglycerophosphocholine  (cytosol)
   Genes: NZ_KI912532_1_2505450_2504419
   KEGG R03107; MetaNetX MNXR107951

6. Phospholipase A2 (phosphatidate, n-C14:0) (periplasm), EC 3.1.1.4
   H2O-c0 + 1,2-ditetradecanoyl-sn-glycerol 3-phosphate-c0 → 2 H+-c0 + Myristic acid + 1-tetradecanoyl-sn-glycerol 3-phosphate-c0  (cytosol)
   Genes: NZ_KI912532_1_2505450_2504419

7. Phospholipase A2 (phosphatidate, n-C18:0) (periplasm), EC 3.1.1.4
   H2O-c0 + 1,2-dioctadecanoyl-sn-glycerol 3-phosphate-c0 → 2 H+-c0 + ocdca-c0 + 1-octadecanoyl-sn-glycerol 3-phosphate-c0  (cytosol)
   Genes: NZ_KI912532_1_2505450_2504419

8. Phospholipase A2 (phosphatidylglycerol, n-C12:0) (periplasm), EC 3.1.1.4
   H2O-c0 + Phosphatidylglycerol didodecanoyl → H+-c0 + ddca + 1-Acyl-sn-glycero-3-phosphoglycerol dodecanoyl  (cytosol)
   Genes: NZ_KI912532_1_2505450_2504419

9. Phospholipase A2 (phosphatidylglycerol, n-C14:0) (periplasm), EC 3.1.1.4
   H2O-c0 + Phosphatidylglycerol ditetradecanoyl → H+-c0 + Myristic acid + 1-Acyl-sn-glycero-3-phosphoglycerol tetradecanoyl  (cytosol)
   Genes: NZ_KI912532_1_2505450_2504419

Subsystem: anandamide biosynthesis II